1496.3079.PATRIC.KEGGprot.bhi (csbl/cdifficile_diet_interactions): Biosynthesis of unsaturated fatty acids
Organism: an organism or community that the file does not name
11 reactions and 5 genes.
The model file names no subsystems; reactions are grouped by the subsystem or pathway that their identifiers have in BiGG, VMH, KEGG or MetaCyc, so a group may be only a fragment of its pathway.
The model names genes by KEGG entries, such as bhy:BHWA1_00910. These are probably homologs, not this organism's own genes.

1. rxn07573 (rxn07573_c), EC 1.1.1.-
   3-Oxostearoyl-CoA + NADPH + H+ <=> 3-Hydroxystearoyl-CoA + NADP  (cytosol)
   Genes: bhy:BHWA1_00910 or cdf:CD630_11820 or dwd:DSCW_59070 or cdf:CD630_25770

2. rxn11714 (rxn11714_c), EC 3.1.2.2
   (5Z,8Z,11Z,14Z,17Z)-Icosapentaenoyl-CoA + H2O => Eicosapentaenoic acid + CoA + H+  (cytosol)
   Genes: rst:ATY39_10555

3. rxn11717 (rxn11717_c), EC 3.1.2.2
   8,11,14-Icosatrienoyl-CoA + H2O => 8,11,14-Icosatrienoate + CoA + H+  (cytosol)
   Genes: rst:ATY39_10555

4. Arachidoyl-Coa Hydrolase (rxn25713_c), EC 3.1.2.2
   Icosanoyl-CoA + H2O => Arachidic acid + CoA + H+  (cytosol)
   Genes: rst:ATY39_10555

5. Oleoyl-CoA hydrolase (rxn33702_c), EC 3.1.2.-, 3.1.2.2
   Oleoyl-CoA + H2O => Oleate + CoA + H+  (cytosol)
   Genes: rst:ATY39_10555

6. rxn11713 (rxn11713_c), EC 3.1.2.2
   alpha-Linolenoyl-CoA + H2O => Linolenate + CoA + H+  (cytosol)
   Genes: rst:ATY39_10555

7. Stearoyl-CoA hydrolase (rxn25709_c), EC 3.1.2.2
   strcoa + H2O => ocdca + CoA + H+  (cytosol)
   Genes: rst:ATY39_10555

8. rxn11715 (rxn11715_c), EC 3.1.2.2
   (4Z,7Z,10Z,13Z,16Z,19Z)-Docosahexaenoyl-CoA + H2O => Docosahexaenoic acid + CoA + H+  (cytosol)
   Genes: rst:ATY39_10555

9. LINOLEOYL-RXN (rxn37686_c), EC 3.1.2.-, 3.1.2.2
   Linoleoyl-CoA + H2O => Linoleate + CoA + H+  (cytosol)
   Genes: rst:ATY39_10555

10. rxn11716 (rxn11716_c), EC 3.1.2.2
   gamma-Linolenoyl-CoA + H2O => Gamolenic acid + CoA + H+  (cytosol)
   Genes: rst:ATY39_10555

11. R08183 (rxn33728_c), EC 3.1.2.2
   Arachidonyl-CoA + H2O => Arachidonate + CoA + H+  (cytosol)
   Genes: rst:ATY39_10555

Genes: bhy:BHWA1_00910, cdf:CD630_11820, dwd:DSCW_59070, cdf:CD630_25770, rst:ATY39_10555